Phenylalanine metabolism in Clostridium sp. BL8
Subsystem of 1354301.0 (lanl/friendlyNets), a genome-scale metabolic model of Clostridium sp. BL8. It holds 3 reactions and 11 genes.
The model file names no subsystems; reactions are grouped by the subsystem or pathway that their identifiers have in BiGG, VMH, KEGG or MetaCyc, so a group may be only a fragment of its pathway.

- 2-Phenylacetamide + H2O + H+ <=> PACT + NH3 in the cytosol. 2-phenylacetamide amidohydrolase (EC 3.5.1.4), encoded by EQB89370.1.
- NAD + CoA + Acetaldehyde <=> NADH + Acetyl-CoA + H+ in the cytosol. acetaldehyde:NAD+ oxidoreductase (CoA-acetylating) (EC 1.2.1.10), encoded by EQB89134.1 or EQB89133.1 or EQB89436.1 or EQB89134.1 or EQB87606.1 or EQB89133.1.
- 2-Oxoglutarate + L-Phenylalanine <=> Phenylpyruvate + L-Glutamate in the cytosol. L-Phenylalanine:2-oxoglutarate aminotransferase (EC 2.6.1.1, 2.6.1.5, 2.6.1.57), encoded by EQB88333.1 or EQB88333.1 or EQB88647.1 or EQB89608.1 or EQB88195.1 or EQB88646.1 or EQB89955.1.

Genes: EQB89370.1, EQB89134.1, EQB89133.1, EQB89436.1, EQB87606.1, EQB88333.1, EQB88647.1, EQB89608.1, EQB88195.1, EQB88646.1, EQB89955.1